A KEGG organism pathway
Organism: Rhinopithecus bieti (black snub-nosed monkey) (Eukaryotes > Animals > Mammals > Primates) (part 3 of 14)
The steps and any description are KEGG's general ones. This genome's genes are matched to them by orthology.

[Reaction sequence 13 (genes listed for only part of it)]
3. S-Adenosylmethioninamine <=> 5'-Methylthioadenosine. S-Adenosylmethioninamine + Putrescine <=> 5'-Methylthioadenosine + Spermidine (R01920, EC 2.5.1.16). Catalysed by spermidine synthase: SRM (108539374), 108545157.
4. 5'-Methylthioadenosine <=> 5-Methylthio-D-ribose. Reaction R01401. No gene is listed for this step.
5. 5-Methylthio-D-ribose <=> S-Methyl-5-thio-D-ribose 1-phosphate. Reaction R04143. No gene is listed for this step.
  Alternative to steps 4-5: 5'-Methylthioadenosine <=> S-Methyl-5-thio-D-ribose 1-phosphate. 5'-Methylthioadenosine + Orthophosphate <=> Adenine + S-Methyl-5-thio-D-ribose 1-phosphate (R01402, EC 2.4.2.28). Catalysed by 5'-methylthioadenosine phosphorylase: MTAP (108537071); purine-nucleoside/S-methyl-5'-thioadenosine phosphorylase / adenosine deaminase: LACC1 (108528975).
6. S-Methyl-5-thio-D-ribose 1-phosphate <=> S-Methyl-5-thio-D-ribulose 1-phosphate (R04420, EC 5.3.1.23). Catalysed by methylthioribose-1-phosphate isomerase: MRI1 (108514793).
7. S-Methyl-5-thio-D-ribulose 1-phosphate <=> 2,3-Diketo-5-methylthiopentyl-1-phosphate. S-Methyl-5-thio-D-ribulose 1-phosphate <=> 2,3-Diketo-5-methylthiopentyl-1-phosphate + H2O (R07392, EC 4.2.1.109). Catalysed by methylthioribulose-1-phosphate dehydratase: APIP (108513828).
8. 2,3-Diketo-5-methylthiopentyl-1-phosphate <=> 2-Hydroxy-3-keto-5-methylthiopentenyl-1-phosphate. Reaction R07393. No gene is listed for this step.
9. 2-Hydroxy-3-keto-5-methylthiopentenyl-1-phosphate <=> 1,2-Dihydroxy-5-(methylthio)pent-1-en-3-one. Reaction R07394. No gene is listed for this step.
  Alternative to steps 8-9: 2,3-Diketo-5-methylthiopentyl-1-phosphate <=> 1,2-Dihydroxy-5-(methylthio)pent-1-en-3-one. 2,3-Diketo-5-methylthiopentyl-1-phosphate + H2O <=> 1,2-Dihydroxy-5-(methylthio)pent-1-en-3-one + Orthophosphate (R07395, EC 3.1.3.77). Catalysed by enolase-phosphatase E1: ENOPH1 (108516978).
10. 1,2-Dihydroxy-5-(methylthio)pent-1-en-3-one <=> 4-Methylthio-2-oxobutanoic acid. 1,2-Dihydroxy-5-(methylthio)pent-1-en-3-one + Oxygen <=> 4-Methylthio-2-oxobutanoic acid + Formate (R07364, EC 1.13.11.54). Catalysed by 1,2-dihydroxy-3-keto-5-methylthiopentene dioxygenase: ADI1 (108520801).
11. 4-Methylthio-2-oxobutanoic acid <=> L-Methionine. 4-Methylthio-2-oxobutanoic acid + L-Glutamate <=> L-Methionine + 2-Oxoglutarate (R07396, EC 2.6.1.5). Catalysed by tyrosine aminotransferase: TAT (108527460).

[Reaction sequence 14]
1. L-Leucine <=> 4-Methyl-2-oxopentanoate. L-Leucine + 2-Oxoglutarate <=> 4-Methyl-2-oxopentanoate + L-Glutamate (R01090, EC 2.6.1.42). Catalysed by branched-chain amino acid aminotransferase: BCAT2 (108523639), BCAT1 (108523755).
2. 4-Methyl-2-oxopentanoate + Enzyme N6-(lipoyl)lysine => [Dihydrolipoyllysine-residue (2-methylpropanoyl)transferase] S-(3-methylbutanoyl)dihydrolipoyllysine. 4-Methyl-2-oxopentanoate + Thiamin diphosphate <=> 3-Methyl-1-hydroxybutyl-ThPP + CO2 (R07601, EC 1.2.4.4). Catalysed by 2-oxoisovalerate dehydrogenase E1 component subunit alpha: BCKDHA (108536156); 2-oxoisovalerate dehydrogenase E1 component subunit beta: BCKDHB (108512608). Then: 3-Methyl-1-hydroxybutyl-ThPP + Enzyme N6-(lipoyl)lysine <=> [Dihydrolipoyllysine-residue (2-methylpropanoyl)transferase] S-(3-methylbutanoyl)dihydrolipoyllysine + Thiamin diphosphate (R07602, EC 1.2.4.4). Catalysed by 2-oxoisovalerate dehydrogenase E1 component subunit alpha: BCKDHA; 2-oxoisovalerate dehydrogenase E1 component subunit beta: BCKDHB.
3. [Dihydrolipoyllysine-residue (2-methylpropanoyl)transferase] S-(3-methylbutanoyl)dihydrolipoyllysine <=> 3-Methylbutanoyl-CoA + Enzyme N6-(dihydrolipoyl)lysine. 3-Methylbutanoyl-CoA + Enzyme N6-(dihydrolipoyl)lysine <=> CoA + [Dihydrolipoyllysine-residue (2-methylpropanoyl)transferase] S-(3-methylbutanoyl)dihydrolipoyllysine (R04097, EC 2.3.1.168). Catalysed by 2-oxoisovalerate dehydrogenase E2 component (dihydrolipoyl transacylase): DBT (108524173).
4. Enzyme N6-(dihydrolipoyl)lysine <=> Enzyme N6-(lipoyl)lysine. Reaction R07618 (DLD), as in step 7 of reaction sequence 11.
5. From the product of step 3: 3-Methylbutanoyl-CoA <=> 3-Methylcrotonyl-CoA. 3-Methylbutanoyl-CoA + FAD <=> 3-Methylcrotonyl-CoA + FADH2 (R04095, EC 1.3.8.4, 1.3.8.7). Catalysed by acyl-CoA dehydrogenase: ACADM; isovaleryl-CoA dehydrogenase: IVD (108523412).
6. 3-Methylcrotonyl-CoA <=> 3-Methylglutaconyl-CoA. ATP + 3-Methylcrotonyl-CoA + HCO3- <=> ADP + Orthophosphate + 3-Methylglutaconyl-CoA (R04138, EC 6.4.1.4). Catalysed by 3-methylcrotonyl-CoA carboxylase alpha subunit: MCCC1 (108521051); 3-methylcrotonyl-CoA carboxylase beta subunit: MCCC2 (108541187).
7. 3-Methylglutaconyl-CoA <=> (S)-3-Hydroxy-3-methylglutaryl-CoA. (S)-3-Hydroxy-3-methylglutaryl-CoA <=> 3-Methylglutaconyl-CoA + H2O (R02085, EC 4.2.1.18). Catalysed by methylglutaconyl-CoA hydratase: AUH (108516813).
8. (S)-3-Hydroxy-3-methylglutaryl-CoA <=> Acetoacetate. (S)-3-Hydroxy-3-methylglutaryl-CoA <=> Acetyl-CoA + Acetoacetate (R01360, EC 4.1.3.4). Catalysed by hydroxymethylglutaryl-CoA lyase: HMGCL (108538410), HMGCLL1 (108542961).

[Reaction sequence 15]
1. Oxaloacetate <=> Phosphoenolpyruvate. GTP + Oxaloacetate <=> GDP + Phosphoenolpyruvate + CO2 (R00431, EC 4.1.1.32). Catalysed by phosphoenolpyruvate carboxykinase (GTP): PCK1 (108515330), PCK2 (108540922). Alternatively: ITP + Oxaloacetate <=> IDP + Phosphoenolpyruvate + CO2 (R00726, EC 4.1.1.32). Catalysed by phosphoenolpyruvate carboxykinase (GTP): PCK1, PCK2.
2. Phosphoenolpyruvate <=> 2-Phospho-D-glycerate. Reaction R00658 (ENO1, ENO3, 108529781, 108537175, ENO2, 108542944, ENO4), as in step 9 of reaction sequence 8.
3. 2-Phospho-D-glycerate <=> 3-Phospho-D-glycerate. Reaction R01518 (108528560, 108529209, 108532129, PGAM1, PGAM2, BPGM), as in step 8 of reaction sequence 8.
4. 3-Phospho-D-glycerate <=> 3-Phospho-D-glyceroyl phosphate. Reaction R01512 (PGK1, 108534053, PGK2), as in step 7 of reaction sequence 8.
5. 3-Phospho-D-glyceroyl phosphate <=> D-Glyceraldehyde 3-phosphate. Reaction R01061 (108533183, GAPDH, GAPDHS), as in step 6 of reaction sequence 8.
6. D-Glyceraldehyde 3-phosphate <=> Glycerone phosphate. Reaction R01015 (TPI1, 108542758), as in step 5 of reaction sequence 8.
7. Glycerone phosphate + D-Glyceraldehyde 3-phosphate <=> D-Fructose 1,6-bisphosphate. Reaction R01068 (108513258, 108514598, ALDOB, ALDOC), as in step 4 of reaction sequence 8.
8. D-Fructose 1,6-bisphosphate <=> D-Fructose 6-phosphate. D-Fructose 1,6-bisphosphate + H2O <=> D-Fructose 6-phosphate + Orthophosphate (R00762, EC 3.1.3.11). Catalysed by fructose-1,6-bisphosphatase I: FBP1 (108529297), FBP2 (108529298).

[Reaction sequence 16]
1. UDP-glucose <=> UDP-glucuronate. UDP-glucose + H2O + 2 NAD+ <=> UDP-glucuronate + 2 NADH + 2 H+ (R00286, EC 1.1.1.22). Catalysed by UDPglucose 6-dehydrogenase: UGDH (108536752).
2. UDP-glucuronate <=> beta-D-Glucuronoside. UDP-glucuronate + ROH <=> UDP + beta-D-Glucuronoside (R01383, EC 2.4.1.17). Catalysed by glucuronosyltransferase: 108514800, 108514801, 108520094, 108520127, 108536925, 108536928, 108536929, UGT2A3 (108536930), 108540961, 108540985, 108540987.
3. beta-D-Glucuronoside <=> D-Glucuronate. H2O + beta-D-Glucuronoside <=> D-Glucuronate + Alcohol (R01478, EC 3.2.1.31). Catalysed by beta-glucuronidase: GUSB (108527997); klotho: KL (108522725).
4. D-Glucuronate <=> L-Gulonate. L-Gulonate + NADP+ <=> D-Glucuronate + NADPH + H+ (R01481, EC 1.1.1.2). Catalysed by alcohol dehydrogenase (NADP+): 108520216, AKR1A1 (108535599).
5. L-Gulonate <=> 3-Dehydro-L-gulonate. L-Gulonate + NAD+ <=> 3-Dehydro-L-gulonate + NADH + H+ (R02640, EC 1.1.1.45). Catalysed by L-gulonate 3-dehydrogenase: CRYL1 (108519944).
6. 3-Dehydro-L-gulonate <=> L-Xylulose. 3-Dehydro-L-gulonate <=> L-Xylulose + CO2 (R01905, EC 4.1.1.34). Catalysed by dehydro-L-gulonate decarboxylase: BKGD (108523163).
7. L-Xylulose <=> Xylitol. Xylitol + NADP+ <=> L-Xylulose + NADPH + H+ (R01904, EC 1.1.1.10). Catalysed by L-xylulose reductase: DCXR (108534093).
8. Xylitol <=> D-Xylulose. Xylitol + NAD+ <=> D-Xylulose + NADH + H+ (R01896, EC 1.1.1.14). Catalysed by L-iditol 2-dehydrogenase: SORD (108530135).
9. D-Xylulose <=> D-Xylulose 5-phosphate. ATP + D-Xylulose <=> ADP + D-Xylulose 5-phosphate (R01639, EC 2.7.1.17). Catalysed by xylulokinase: XYLB (108512244).

[Reaction sequence 17]
1. (GlcNAc)3 (Man)5 (Asn)1 <=> (GlcNAc)3 (Man)3 (Asn)1. G00013 + 2 H2O <=> G00014 + 2 alpha-D-Mannose (R05984, EC 3.2.1.114). Catalysed by alpha-mannosidase II: MAN2A2 (108517212).
2. (GlcNAc)3 (Man)3 (Asn)1 <=> (GlcNAc)4 (Man)3 (Asn)1. UDP-N-acetyl-D-glucosamine + G00014 <=> UDP + G00015 (R05985, EC 2.4.1.143). Catalysed by alpha-1,6-mannosyl-glycoprotein beta-1,2-N-acetylglucosaminyltransferase: MGAT2 (108513657).
3. (GlcNAc)4 (Man)3 (Asn)1 <=> (GlcNAc)5 (Man)3 (Asn)1. UDP-N-acetyl-D-glucosamine + G00015 <=> UDP + G00019 (R05986, EC 2.4.1.144). Catalysed by beta-1,4-mannosyl-glycoprotein beta-1,4-N-acetylglucosaminyltransferase: MGAT3 (108520473).
4. From the product of step 2: (GlcNAc)4 (Man)3 (Asn)1 <=> (GlcNAc)5 (Man)3 (Asn)1. UDP-N-acetyl-D-glucosamine + G00015 <=> UDP + G00020 (R05987, EC 2.4.1.145). Catalysed by alpha-1,3-mannosylglycoprotein beta-1,4-N-acetylglucosaminyltransferase A/B: MGAT4B (108523368), MGAT4A (108529466), MGAT4D (108530646).
5. (GlcNAc)5 (Man)3 (Asn)1 <=> (GlcNAc)6 (Man)3 (Asn)1. UDP-N-acetyl-D-glucosamine + G00020 <=> UDP + G00021 (R05991, EC 2.4.1.155). Catalysed by alpha-1,3(6)-mannosylglycoprotein beta-1,6-N-acetyl-glucosaminyltransferase: MGAT5 (108539646); mannosyl alpha-1,6-glycoprotein beta-1,6-N-acetyl-glucosaminyltransferase, isozyme B: MGAT5B (108537447).
6. (GlcNAc)6 (Man)3 (Asn)1 <=> (GlcNAc)7 (Man)3 (Asn)1. UDP-N-acetyl-D-glucosamine + G00021 <=> UDP + G00022 (R05992, EC 2.4.1.201). Catalysed by alpha-1,3-mannosylglycoprotein beta-1,4-N-acetylglucosaminyltransferase C: MGAT4C (108535046), 108545046.
7. From the product of step 2: (GlcNAc)4 (Man)3 (Asn)1 <=> Core fucose. GDP-L-fucose + G00015 <=> GDP + Core fucose (R05988, EC 2.4.1.68). Catalysed by glycoprotein 6-alpha-L-fucosyltransferase: FUT8 (108542431).
8. Core fucose <=> (Gal)2 (GlcNAc)4 (LFuc)1 (Man)3 (Asn)1. 2 UDP-D-galactose + Core fucose <=> 2 UDP + G00017 (R05989, EC 2.4.1.38). Catalysed by beta-1,4-galactosyltransferase 1: B4GALT1 (108518246); beta-1,4-galactosyltransferase 2: B4GALT2 (108535685); beta-1,4-galactosyltransferase 3: B4GALT3 (108521170).
9. (Gal)2 (GlcNAc)4 (LFuc)1 (Man)3 (Asn)1 <=> DS 3. 2 CMP-N-acetylneuraminate + G00017 <=> 2 CMP + DS 3 (R05990, EC 2.4.3.1). Catalysed by beta-galactoside alpha-2,6-sialyltransferase (sialyltransferase 1): ST6GAL1 (108530462).

[Reaction sequence 18]
1. AMP <=> IMP. AMP + H2O <=> IMP + Ammonia (R00181, EC 3.5.4.6). Catalysed by AMP deaminase: AMPD3 (108512622), AMPD2 (108519639), AMPD1 (108528120).
2. IMP <=> Inosine. IMP + H2O <=> Inosine + Orthophosphate (R01126, EC 3.1.3.5). Catalysed by 5'-nucleotidase: NT5C2 (108515104), NT5C1A (108517061), NT5C1B (108529250), NT5C (108537382), NT5DC4 (108541800); 5'-nucleotidase: NT5E (108542804).
3. From the substrate of step 1: AMP <=> Adenosine. AMP + H2O <=> Adenosine + Orthophosphate (R00183, EC 3.1.3.5). Catalysed by 5'-nucleotidase: NT5C2, NT5C1A, NT5C1B, NT5C, NT5DC4; 5'-nucleotidase: NT5E.
4. Adenosine <=> Inosine. Adenosine + H2O <=> Inosine + Ammonia (R01560, EC 3.5.4.4). Catalysed by adenosine deaminase: ADA (108533377); purine-nucleoside/S-methyl-5'-thioadenosine phosphorylase / adenosine deaminase: LACC1; adenosine deaminase CECR1: ADA2 (108535735).
5. Inosine <=> Hypoxanthine. Inosine + Orthophosphate <=> Hypoxanthine + alpha-D-Ribose 1-phosphate (R01863, EC 2.4.2.1). Catalysed by purine-nucleoside phosphorylase: PNP (108527312); purine-nucleoside/S-methyl-5'-thioadenosine phosphorylase / adenosine deaminase: LACC1.
6. Hypoxanthine <=> Xanthine. Hypoxanthine + NAD+ + H2O <=> Xanthine + NADH + H+ (R01768, EC 1.17.1.4). Catalysed by xanthine dehydrogenase/oxidase: XDH (108516631). Alternatively: Hypoxanthine + Oxygen + H2O <=> Xanthine + Hydrogen peroxide (R01769, EC 1.17.3.2). Catalysed by xanthine dehydrogenase/oxidase: XDH.
7. Xanthine <=> Urate. Xanthine + NAD+ + H2O <=> Urate + NADH + H+ (R02103, EC 1.17.1.4). Catalysed by xanthine dehydrogenase/oxidase: XDH. Alternatively: Xanthine + H2O + Oxygen <=> Urate + Hydrogen peroxide (R02107, EC 1.17.3.2). Catalysed by xanthine dehydrogenase/oxidase: XDH.

[Reaction sequence 19]
1. ADP <=> dADP. dADP + Thioredoxin disulfide + H2O <=> Thioredoxin + ADP (R02017, EC 1.17.4.1). Catalysed by ribonucleoside-diphosphate reductase subunit M1: RRM1 (108543724); ribonucleoside-diphosphate reductase subunit M2: RRM2 (108516338), RRM2B (108520195).
2. dADP <=> dATP. ATP + dADP <=> ADP + dATP (R01137, EC 2.7.4.6). Catalysed by nucleoside-diphosphate kinase: 108516462, NME1 (108516463), NME6 (108517656), NME3 (108519385), NME4 (108521130), 108522596, NME7 (108527280), 108531926; adenylate/nucleoside-diphosphate kinase: AK9 (108540528).
3. New starting compound: GDP <=> dGDP. dGDP + Thioredoxin disulfide + H2O <=> GDP + Thioredoxin (R02019, EC 1.17.4.1). Catalysed by ribonucleoside-diphosphate reductase subunit M1: RRM1; ribonucleoside-diphosphate reductase subunit M2: RRM2, RRM2B.
4. dGDP <=> dGTP. ATP + dGDP <=> ADP + dGTP (R01857, EC 2.7.4.6). Catalysed by nucleoside-diphosphate kinase: 108516462, NME1, NME6, NME3, NME4, 108522596, NME7, 108531926; adenylate/nucleoside-diphosphate kinase: AK9.
5. New starting compound: CDP <=> dCDP. dCDP + Thioredoxin disulfide + H2O <=> Thioredoxin + CDP (R02024, EC 1.17.4.1). Catalysed by ribonucleoside-diphosphate reductase subunit M1: RRM1; ribonucleoside-diphosphate reductase subunit M2: RRM2, RRM2B.
6. dCDP <=> dCTP. ATP + dCDP <=> ADP + dCTP (R02326, EC 2.7.4.6). Catalysed by nucleoside-diphosphate kinase: 108516462, NME1, NME6, NME3, NME4, 108522596, NME7, 108531926; adenylate/nucleoside-diphosphate kinase: AK9.
7. New starting compound: UDP <=> dUDP. dUDP + Thioredoxin disulfide + H2O <=> Thioredoxin + UDP (R02018, EC 1.17.4.1). Catalysed by ribonucleoside-diphosphate reductase subunit M1: RRM1; ribonucleoside-diphosphate reductase subunit M2: RRM2, RRM2B.
8. dUDP <=> dUTP. ATP + dUDP <=> ADP + dUTP (R02331, EC 2.7.4.6). Catalysed by nucleoside-diphosphate kinase: 108516462, NME1, NME6, NME3, NME4, 108522596, NME7, 108531926; adenylate/nucleoside-diphosphate kinase: AK9.

[Reaction sequence 20]
1. Oxaloacetate + Acetyl-CoA <=> Citrate. Citrate + CoA <=> Acetyl-CoA + H2O + Oxaloacetate (R00351, EC 2.3.3.1). Catalysed by citrate synthase: CS (108516018).
2. Citrate <=> Isocitrate. Citrate <=> cis-Aconitate + H2O (R01325, EC 4.2.1.3). Catalysed by aconitate hydratase: 108525484, ACO2 (108528447), ACO1 (108529795). Then: Isocitrate <=> cis-Aconitate + H2O (R01900, EC 4.2.1.3). Catalysed by aconitate hydratase: 108525484, ACO2, ACO1. Alternatively: Citrate <=> Isocitrate (R01324, EC 4.2.1.3). Catalysed by aconitate hydratase: 108525484, ACO2, ACO1.
3. Isocitrate <=> 2-Oxoglutarate. Isocitrate + NADP+ <=> Oxalosuccinate + NADPH + H+ (R01899, EC 1.1.1.42). Catalysed by isocitrate dehydrogenase: IDH2 (108521409), IDH1 (108540352). Then: Oxalosuccinate <=> 2-Oxoglutarate + CO2 (R00268, EC 1.1.1.42). Catalysed by isocitrate dehydrogenase: IDH2, IDH1. Alternatively: Isocitrate + NADP+ <=> 2-Oxoglutarate + CO2 + NADPH + H+ (R00267, EC 1.1.1.42). Catalysed by isocitrate dehydrogenase: IDH2, IDH1. Alternatively: Isocitrate + NAD+ <=> 2-Oxoglutarate + CO2 + NADH + H+ (R00709, EC 1.1.1.41). Catalysed by isocitrate dehydrogenase (NAD+): 108514547, IDH3A (108524292), IDH3B (108529987), IDH3G (108535078).

[Reaction sequence 21 (genes listed for only part of it)]
1. Heparan sulfate <=> (GlcA)2 (GlcN)1 (GlcNAc)1 (LIdoA)1 (S)4. Heparan sulfate + H2O <=> Heparan sulfate + G13034 (R07811, EC 3.2.1.166, 3.2.1.-). Catalysed by heparanase: HPSE (108531149); heparanase 2: HPSE2 (108534921).
2. (GlcA)2 (GlcN)1 (GlcNAc)1 (LIdoA)1 (S)4 <=> (GlcA)2 (GlcN)1 (GlcNAc)1 (LIdoA)1 (S)3. G13034 + H2O <=> G13035 + Sulfate (R07812, EC 3.1.6.13). Catalysed by iduronate 2-sulfatase: IDS (108539780).
3. (GlcA)2 (GlcN)1 (GlcNAc)1 (LIdoA)1 (S)3 <=> (GlcA)2 (GlcN)1 (GlcNAc)1 (S)3. G13035 + H2O <=> G13036 + L-Iduronic acid (R07813, EC 3.2.1.76). Catalysed by L-iduronidase: IDUA (108524364).
4. (GlcA)2 (GlcN)1 (GlcNAc)1 (S)3 <=> (GlcA)2 (GlcN)1 (GlcNAc)1 (S)2. G13036 + H2O <=> G13037 + Sulfate (R07814, EC 3.10.1.1). Catalysed by N-sulfoglucosamine sulfohydrolase: SGSH (108534150).
5. (GlcA)2 (GlcN)1 (GlcNAc)1 (S)2 <=> (GlcA)2 (GlcNAc)2 (S)2. Acetyl-CoA + G13037 <=> CoA + G13038 (R07815, EC 2.3.1.78). Catalysed by heparan-alpha-glucosaminide N-acetyltransferase: HGSNAT (108534354).
6. (GlcA)2 (GlcNAc)2 (S)2 <=> (GlcA)2 (GlcNAc)1 (S)2. G13038 + H2O <=> G13039 + N-Acetyl-D-glucosamine (R07816, EC 3.2.1.50). Catalysed by alpha-N-acetylglucosaminidase: NAGLU (108518334).
7. (GlcA)2 (GlcNAc)1 (S)2 <=> (GlcA)2 (GlcNAc)1 (S)1. Reaction R07817. No gene is listed for this step.
8. (GlcA)2 (GlcNAc)1 (S)1 <=> (GlcA)1 (GlcNAc)1 (S)1. G13040 + H2O <=> G09660 + D-Glucuronate (R07818, EC 3.2.1.31). Catalysed by beta-glucuronidase: GUSB.
9. (GlcA)1 (GlcNAc)1 (S)1 <=> (GlcA)1 (GlcNAc)1. G09660 + H2O <=> G02632 + Sulfate (R07819, EC 3.1.6.14). Catalysed by N-acetylglucosamine-6-sulfatase: GNS (108529983).

[Reaction sequence 22]
1. (6Z,9Z,12Z,15Z,18Z,21Z)-Tetracosahexaenoyl-CoA => (2E,6Z,9Z,12Z,15Z,18Z,21Z)-Tetracosaheptaenoyl-CoA. (6Z,9Z,12Z,15Z,18Z,21Z)-Tetracosahexaenoyl-CoA + Oxygen <=> (2E,6Z,9Z,12Z,15Z,18Z,21Z)-Tetracosaheptaenoyl-CoA + Hydrogen peroxide (R07934, EC 1.3.3.6). Catalysed by acyl-CoA oxidase: ACOX1, ACOX3.
2. (2E,6Z,9Z,12Z,15Z,18Z,21Z)-Tetracosaheptaenoyl-CoA => (3R,6Z,9Z,12Z,15Z,18Z,21Z)-3-Hydroxytetracosahexaenoyl-CoA. (3R,6Z,9Z,12Z,15Z,18Z,21Z)-3-Hydroxytetracosahexaenoyl-CoA <=> (2E,6Z,9Z,12Z,15Z,18Z,21Z)-Tetracosaheptaenoyl-CoA + H2O (R07935, EC 4.2.1.119). Catalysed by (3R)-3-hydroxyacyl-CoA dehydrogenase / 3a,7a,12a-trihydroxy-5b-cholest-24-enoyl-CoA hydratase / enoyl-CoA hydratase 2: HSD17B4.
3. (3R,6Z,9Z,12Z,15Z,18Z,21Z)-3-Hydroxytetracosahexaenoyl-CoA => (6Z,9Z,12Z,15Z,18Z,21Z)-3-Oxotetracosahexaenoyl-CoA. (3R,6Z,9Z,12Z,15Z,18Z,21Z)-3-Hydroxytetracosahexaenoyl-CoA + NAD+ <=> (6Z,9Z,12Z,15Z,18Z,21Z)-3-Oxotetracosahexaenoyl-CoA + NADH + H+ (R07936, EC 1.1.1.-). Catalysed by (3R)-3-hydroxyacyl-CoA dehydrogenase / 3a,7a,12a-trihydroxy-5b-cholest-24-enoyl-CoA hydratase / enoyl-CoA hydratase 2: HSD17B4.
4. (6Z,9Z,12Z,15Z,18Z,21Z)-3-Oxotetracosahexaenoyl-CoA => (4Z,7Z,10Z,13Z,16Z,19Z)-Docosahexaenoyl-CoA. (4Z,7Z,10Z,13Z,16Z,19Z)-Docosahexaenoyl-CoA + Acetyl-CoA <=> CoA + (6Z,9Z,12Z,15Z,18Z,21Z)-3-Oxotetracosahexaenoyl-CoA (R07937, EC 2.3.1.16, 2.3.1.176). Catalysed by acetyl-CoA acyltransferase 1: ACAA1; sterol carrier protein 2: SCP2.
5. New starting compound: (6Z,9Z,12Z,15Z,18Z)-Tetracosapentaenoyl-CoA => (2E,6Z,9Z,12Z,15Z,18Z)-Tetracosahexaenoyl-CoA. (6Z,9Z,12Z,15Z,18Z)-Tetracosapentaenoyl-CoA + Oxygen <=> (2E,6Z,9Z,12Z,15Z,18Z)-Tetracosahexaenoyl-CoA + Hydrogen peroxide (R07950, EC 1.3.3.6). Catalysed by acyl-CoA oxidase: ACOX1, ACOX3.
6. (2E,6Z,9Z,12Z,15Z,18Z)-Tetracosahexaenoyl-CoA => (3R,6Z,9Z,12Z,15Z,18Z)-3-Hydroxytetracosapentaenoyl-CoA. (3R,6Z,9Z,12Z,15Z,18Z)-3-Hydroxytetracosapentaenoyl-CoA <=> (2E,6Z,9Z,12Z,15Z,18Z)-Tetracosahexaenoyl-CoA + H2O (R07951, EC 4.2.1.119). Catalysed by (3R)-3-hydroxyacyl-CoA dehydrogenase / 3a,7a,12a-trihydroxy-5b-cholest-24-enoyl-CoA hydratase / enoyl-CoA hydratase 2: HSD17B4.
7. (3R,6Z,9Z,12Z,15Z,18Z)-3-Hydroxytetracosapentaenoyl-CoA => (6Z,9Z,12Z,15Z,18Z)-3-Oxotetracosapentaenoyl-CoA. (3R,6Z,9Z,12Z,15Z,18Z)-3-Hydroxytetracosapentaenoyl-CoA + NAD+ <=> (6Z,9Z,12Z,15Z,18Z)-3-Oxotetracosapentaenoyl-CoA + NADH + H+ (R07952, EC 1.1.1.-). Catalysed by (3R)-3-hydroxyacyl-CoA dehydrogenase / 3a,7a,12a-trihydroxy-5b-cholest-24-enoyl-CoA hydratase / enoyl-CoA hydratase 2: HSD17B4.
8. (6Z,9Z,12Z,15Z,18Z)-3-Oxotetracosapentaenoyl-CoA => (4Z,7Z,10Z,13Z,16Z)-Docosapentaenoyl-CoA. (4Z,7Z,10Z,13Z,16Z)-Docosapentaenoyl-CoA + Acetyl-CoA <=> CoA + (6Z,9Z,12Z,15Z,18Z)-3-Oxotetracosapentaenoyl-CoA (R07953, EC 2.3.1.16, 2.3.1.176). Catalysed by acetyl-CoA acyltransferase 1: ACAA1; sterol carrier protein 2: SCP2.

[Reaction sequence 23]
1. Glycine <=> 5-Aminolevulinate. Succinyl-CoA + Glycine <=> 5-Aminolevulinate + CoA + CO2 (R00830, EC 2.3.1.37). Catalysed by 5-aminolevulinate synthase: ALAS1 (108522344), ALAS2 (108540600).
2. 5-Aminolevulinate <=> Porphobilinogen. 2 5-Aminolevulinate <=> Porphobilinogen + 2 H2O (R00036, EC 4.2.1.24). Catalysed by porphobilinogen synthase: ALAD (108532152).
3. Porphobilinogen <=> Hydroxymethylbilane. 4 Porphobilinogen + H2O <=> Hydroxymethylbilane + 4 Ammonia (R00084, EC 2.5.1.61). Catalysed by hydroxymethylbilane synthase: HMBS (108528635).
4. Hydroxymethylbilane <=> Uroporphyrinogen III. Hydroxymethylbilane <=> Uroporphyrinogen III + H2O (R03165, EC 4.2.1.75). Catalysed by uroporphyrinogen-III synthase: UROS (108519554).
5. Uroporphyrinogen III <=> Coproporphyrinogen III. Uroporphyrinogen III <=> Coproporphyrinogen III + 4 CO2 (R03197, EC 4.1.1.37). Catalysed by uroporphyrinogen decarboxylase: UROD (108535662).
6. Coproporphyrinogen III <=> Protoporphyrinogen IX. Coproporphyrinogen III + Oxygen <=> Protoporphyrinogen IX + 2 CO2 + 2 H2O (R03220, EC 1.3.3.3). Catalysed by coproporphyrinogen III oxidase: CPOX (108516673).
7. Protoporphyrinogen IX <=> Protoporphyrin. Protoporphyrinogen IX + 3 Oxygen <=> Protoporphyrin + 3 Hydrogen peroxide (R03222, EC 1.3.3.4). Catalysed by protoporphyrinogen/coproporphyrinogen III oxidase: PPOX (108521169).
8. Protoporphyrin <=> Heme. Protoporphyrin + Fe2+ <=> Heme + 2 H+ (R00310, EC 4.98.1.1). Catalysed by protoporphyrin/coproporphyrin ferrochelatase: FECH (108541074).

[Reaction sequence 24]
1. L-Tryptophan <=> L-Formylkynurenine. L-Tryptophan + Oxygen <=> L-Formylkynurenine (R00678, EC 1.13.11.11, 1.13.11.52). Catalysed by tryptophan 2,3-dioxygenase: TDO2 (108529022); indoleamine 2,3-dioxygenase: IDO2 (108537679), IDO1 (108537681).
2. L-Formylkynurenine <=> L-Kynurenine. L-Formylkynurenine + H2O <=> Formate + L-Kynurenine (R01959, EC 3.5.1.9). Catalysed by arylformamidase: AFMID (108534184).
3. L-Kynurenine <=> 3-Hydroxy-L-kynurenine. L-Kynurenine + Oxygen + NADPH + H+ <=> 3-Hydroxy-L-kynurenine + NADP+ + H2O (R01960, EC 1.14.13.9). Catalysed by kynurenine 3-monooxygenase: KMO (108512504).
4. 3-Hydroxy-L-kynurenine <=> 3-Hydroxyanthranilate. 3-Hydroxy-L-kynurenine + H2O <=> 3-Hydroxyanthranilate + L-Alanine (R02668, EC 3.7.1.3). Catalysed by kynureninase: KYNU (108539965).
5. 3-Hydroxyanthranilate <=> 2-Amino-3-carboxymuconate semialdehyde. 3-Hydroxyanthranilate + Oxygen <=> 2-Amino-3-carboxymuconate semialdehyde (R02665, EC 1.13.11.6). Catalysed by 3-hydroxyanthranilate 3,4-dioxygenase: HAAO (108513224).
6. 2-Amino-3-carboxymuconate semialdehyde <=> Quinolinate. Quinolinate + H2O <=> 2-Amino-3-carboxymuconate semialdehyde (R04293). Non-enzymatic.
7. Quinolinate <=> Nicotinate D-ribonucleotide. Nicotinate D-ribonucleotide + Diphosphate + CO2 <=> Quinolinate + 5-Phospho-alpha-D-ribose 1-diphosphate (R03348, EC 2.4.2.19). Catalysed by nicotinate-nucleotide pyrophosphorylase (carboxylating): QPRT (108535393).
8. Nicotinate D-ribonucleotide <=> Deamino-NAD+. ATP + Nicotinate D-ribonucleotide <=> Diphosphate + Deamino-NAD+ (R03005, EC 2.7.7.1, 2.7.7.18). Catalysed by nicotinamide mononucleotide adenylyltransferase: NMNAT2 (108512738), NMNAT3 (108516291), NMNAT1 (108539387).
9. Deamino-NAD+ <=> NAD+. ATP + Deamino-NAD+ + L-Glutamine + H2O <=> AMP + Diphosphate + NAD+ + L-Glutamate (R00257, EC 6.3.5.1). Catalysed by NAD+ synthase (glutamine-hydrolysing): NADSYN1 (108538920).

[Reaction sequence 25 (genes listed for only part of it)]
1. 4-Hydroxybenzoate + all-trans-Polyprenyl diphosphate <=> 4-Hydroxy-3-polyprenylbenzoate. all-trans-Polyprenyl diphosphate + 4-Hydroxybenzoate <=> 4-Hydroxy-3-polyprenylbenzoate + Diphosphate (R05000, EC 2.5.1.39). Catalysed by 4-hydroxybenzoate polyprenyltransferase: COQ2 (108531148).
2. 4-Hydroxy-3-polyprenylbenzoate <=> 3,4-Dihydroxy-5-polyprenylbenzoate. 4-Hydroxy-3-polyprenylbenzoate + 2 Reduced [2Fe-2S] ferredoxin + Oxygen + 2 H+ <=> 3,4-Dihydroxy-5-polyprenylbenzoate + 2 Oxidized [2Fe-2S] ferredoxin + H2O (R08770, EC 1.14.15.45). Catalysed by 4-hydroxy-3-polyprenylbenzoate 5-hydroxylase / 2-methoxy-6-polyprenylphenol 4-hydroxylase: COQ6 (108534901).
3. 3,4-Dihydroxy-5-polyprenylbenzoate <=> 3-Methoxy-4-hydroxy-5-polyprenylbenzoate. 3,4-Dihydroxy-5-polyprenylbenzoate + S-Adenosyl-L-methionine <=> 3-Methoxy-4-hydroxy-5-polyprenylbenzoate + S-Adenosyl-L-homocysteine (R08771, EC 2.1.1.114). Catalysed by polyprenyldihydroxybenzoate methyltransferase / 3-demethylubiquinol 3-O-methyltransferase: COQ3 (108540682).
4. 3-Methoxy-4-hydroxy-5-polyprenylbenzoate <=> 2-Polyprenyl-6-methoxyphenol. 3-Methoxy-4-hydroxy-5-polyprenylbenzoate <=> 2-Polyprenyl-6-methoxyphenol + CO2 (R08772, EC 4.1.1.130). Catalysed by 4-hydroxy-3-methoxy-5-polyprenylbenzoate decarboxylase: COQ4 (108512837).
5. 2-Polyprenyl-6-methoxyphenol <=> 2-Methoxy-6-all-trans-polyprenyl-1,4-benzoquinol. 2-Polyprenyl-6-methoxyphenol + 2 Reduced [2Fe-2S] ferredoxin + Oxygen + 2 H+ <=> 2-Methoxy-6-all-trans-polyprenyl-1,4-benzoquinol + 2 Oxidized [2Fe-2S] ferredoxin + H2O (R13426, EC 1.14.15.46). Catalysed by 4-hydroxy-3-polyprenylbenzoate 5-hydroxylase / 2-methoxy-6-polyprenylphenol 4-hydroxylase: COQ6.
6. 2-Methoxy-6-all-trans-polyprenyl-1,4-benzoquinol <=> 5-Methoxy-2-methyl-3-(all-trans-polyprenyl)benzene-1,4-diol. S-Adenosyl-L-methionine + 2-Methoxy-6-all-trans-polyprenyl-1,4-benzoquinol <=> S-Adenosyl-L-homocysteine + 5-Methoxy-2-methyl-3-(all-trans-polyprenyl)benzene-1,4-diol (R09737, EC 2.1.1.201). Catalysed by 2-methoxy-6-polyprenyl-1,4-benzoquinol methylase: 108517860, COQ5 (108529656).
7. 5-Methoxy-2-methyl-3-(all-trans-polyprenyl)benzene-1,4-diol => 2-Polyprenyl-3-methyl-6-methoxy-1,4-benzoquinone. Reaction R13456. No gene is listed for this step.
8. 2-Polyprenyl-3-methyl-6-methoxy-1,4-benzoquinone <=> 2-Polyprenyl-3-methyl-5-hydroxy-6-methoxy-1,4-benzoquinone. 2-Polyprenyl-3-methyl-6-methoxy-1,4-benzoquinone + NADH + Oxygen <=> 2-Polyprenyl-3-methyl-5-hydroxy-6-methoxy-1,4-benzoquinone + NAD+ + H2O (R13408, EC 1.14.13.253). Catalysed by 3-demethoxyubiquinone 3-hydroxylase (NADH): COQ7 (108531125).
9. 2-Polyprenyl-3-methyl-5-hydroxy-6-methoxy-1,4-benzoquinone <=> Ubiquinone. 2-Polyprenyl-3-methyl-5-hydroxy-6-methoxy-1,4-benzoquinone + S-Adenosyl-L-methionine <=> Ubiquinone + S-Adenosyl-L-homocysteine (R08781, EC 2.1.1.64). Catalysed by polyprenyldihydroxybenzoate methyltransferase / 3-demethylubiquinol 3-O-methyltransferase: COQ3.

[Reaction sequence 26]
1. L-Tryptophan <=> L-Formylkynurenine. Reaction R00678 (TDO2, IDO2, IDO1), as in step 1 of reaction sequence 24.
2. L-Formylkynurenine <=> L-Kynurenine. Reaction R01959 (AFMID), as in step 2 of reaction sequence 24.
3. L-Kynurenine <=> 3-Hydroxy-L-kynurenine. Reaction R01960 (KMO), as in step 3 of reaction sequence 24.
4. 3-Hydroxy-L-kynurenine <=> 3-Hydroxyanthranilate. Reaction R02668 (KYNU), as in step 4 of reaction sequence 24.
5. 3-Hydroxyanthranilate <=> 2-Amino-3-carboxymuconate semialdehyde. Reaction R02665 (HAAO), as in step 5 of reaction sequence 24.
6. 2-Amino-3-carboxymuconate semialdehyde <=> 2-Aminomuconate semialdehyde. 2-Amino-3-carboxymuconate semialdehyde <=> 2-Aminomuconate semialdehyde + CO2 (R04323, EC 4.1.1.45). Catalysed by aminocarboxymuconate-semialdehyde decarboxylase: ACMSD (108539654).
7. 2-Aminomuconate semialdehyde <=> 2-Aminomuconate. 2-Aminomuconate semialdehyde + NAD+ + H2O <=> 2-Aminomuconate + H+ + NADH (R03889, EC 1.2.1.32). Catalysed by aminomuconate-semialdehyde dehydrogenase: ALDH8A1 (108531838).

[Reaction sequence 27]
1. Acetyl-CoA <=> Acetoacetyl-CoA. Reaction R00238 (ACAT2, ACAT1, ACAA2, HADHB, ACAA1), as in step 28 of reaction sequence 3.
2. Acetoacetyl-CoA + Acetyl-CoA <=> (S)-3-Hydroxy-3-methylglutaryl-CoA. (S)-3-Hydroxy-3-methylglutaryl-CoA + CoA <=> Acetyl-CoA + H2O + Acetoacetyl-CoA (R01978, EC 2.3.3.10). Catalysed by hydroxymethylglutaryl-CoA synthase: HMGCS2 (108528168), HMGCS1 (108544735).
3. (S)-3-Hydroxy-3-methylglutaryl-CoA <=> (R)-Mevalonate. (R)-Mevalonate + CoA + 2 NADP+ <=> (S)-3-Hydroxy-3-methylglutaryl-CoA + 2 NADPH + 2 H+ (R02082, EC 1.1.1.34). Catalysed by hydroxymethylglutaryl-CoA reductase (NADPH): HMGCR (108513080).
4. (R)-Mevalonate <=> (R)-5-Phosphomevalonate. ATP + (R)-Mevalonate <=> ADP + (R)-5-Phosphomevalonate (R02245, EC 2.7.1.36). Catalysed by mevalonate kinase: MVK (108534375).
5. (R)-5-Phosphomevalonate <=> (R)-5-Diphosphomevalonate. ATP + (R)-5-Phosphomevalonate <=> ADP + (R)-5-Diphosphomevalonate (R03245, EC 2.7.4.2). Catalysed by phosphomevalonate kinase: PMVK (108526810).
6. (R)-5-Diphosphomevalonate <=> Isopentenyl diphosphate. ATP + (R)-5-Diphosphomevalonate <=> ADP + Orthophosphate + Isopentenyl diphosphate + CO2 (R01121, EC 4.1.1.33). Catalysed by diphosphomevalonate decarboxylase: MVD (108520436).
7. Isopentenyl diphosphate <=> Dimethylallyl diphosphate (R01123, EC 5.3.3.2). Catalysed by isopentenyl-diphosphate Delta-isomerase: IDI1 (108538009), IDI2 (108538010).

[Reaction sequence 28]
1. Cholesterol <=> 20alpha-Hydroxycholesterol. Cholesterol + Oxygen + 2 H+ + 2 Reduced adrenal ferredoxin <=> 20alpha-Hydroxycholesterol + H2O + 2 Oxidized adrenal ferredoxin (R01454, EC 1.14.15.6). Catalysed by cholesterol monooxygenase (side-chain-cleaving): CYP11A1 (108531466).

This pathway is Metabolic pathways - Rhinopithecus bieti (black snub-nosed monkey).
KEGG pathway rbb01100
